Organism: Homo sapiens
Category: Metabolite Pathway / Metabolic

## Summary
A triglyceride (TG, triacylglycerol, TAG, or triacylglyceride) is an ester derived from glycerol and three fatty acids. Triglycerides are the main constituents of body fat in humans and other animals, as well as vegetable fat. They are also present in the blood to enable the bidirectional transference of adipose fat and blood glucose from the liver, and are a major component of human skin oils. (Wikipedia) De novo biosynthesis of triglycerides is also known as the phosphatidic acid pathway, and it is mainly associated with the liver and adipose tissue. All membrane-localized enzymes are coloured dark green in the image. First, dihydroxyacetone phosphate (or glycerone phosphate) from glycolysis is used by the cytosolic enzyme glycerol-3-phosphate dehydrogenase [NAD(+)] to synthesize sn-glycerol 3-phosphate. Second, the mitochondrial outer membrane enzyme glycerol-3-phosphate acyltransferase esterifies an acyl-group to the sn-1 position of sn-glycerol 3-phosphate to form 1-acyl-sn-glycerol 3-phosphate (lysophosphatidic acid or LPA). The next three steps are localized to the endoplasmic reticulum membrane. The enzyme 1-acyl-sn-glycerol-3-phosphate acyltransferase converts LPA into phosphatidic acid (1,2-diacyl-sn-glycerol 3-phosphate) by esterifying an acyl-group to the sn-2 position of the glycerol backbone. Next, magnesium-dependent phosphatidate phosphatase catalyzes the conversion of phosphatidic acid into diacylglycerol. Last, the enzyme diacylglycerol O-acyltransferase synthesizes triacylglycerol from diacylglycerol and a fatty acyl-CoA.

## Proteins
Glycerol-3-phosphate acyltransferase 1, mitochondrial (GPAM, Q9HCL2); Glycerol-3-phosphate dehydrogenase [NAD(+)], cytoplasmic (GPD1, P21695); 1-acyl-sn-glycerol-3-phosphate acyltransferase alpha (AGPAT1, Q99943); Diacylglycerol O-acyltransferase 1 (DGAT1, O75907); Phosphatidate phosphatase LPIN1 (LPIN1, Q14693)

## Metabolites
Arachidonyl-CoA; Coenzyme A; DG(20:3(5Z,8Z,11Z)/14:1(9Z)/0:0); Dihydroxyacetone phosphate; Glycerol 3-phosphate; Hydrogen Ion; LPA(20:3(5Z,8Z,11Z)/0:0); Meadoyl-CoA; Myristoleoyl-CoA; NAD; NADH; PA(20:3(5Z,8Z,11Z)/14:1(9Z)); Phosphate; TG(20:3(5Z,8Z,11Z)/14:1(9Z)/20:4(5Z,8Z,11Z,14Z)); Water

## Steps
1. NADH + Dihydroxyacetone phosphate + Hydrogen Ion => NAD + Glycerol 3-phosphate; enzyme: Glycerol-3-phosphate dehydrogenase [NAD(+)], cytoplasmic (GPD1)
2. Meadoyl-CoA + Glycerol 3-phosphate => Coenzyme A + LPA(20:3(5Z,8Z,11Z)/0:0); enzyme: Glycerol-3-phosphate acyltransferase 1, mitochondrial (GPAM)
3. Myristoleoyl-CoA + LPA(20:3(5Z,8Z,11Z)/0:0) => Coenzyme A + PA(20:3(5Z,8Z,11Z)/14:1(9Z)); enzyme: 1-acyl-sn-glycerol-3-phosphate acyltransferase alpha (AGPAT1)
4. Water + PA(20:3(5Z,8Z,11Z)/14:1(9Z)) => DG(20:3(5Z,8Z,11Z)/14:1(9Z)/0:0) + Phosphate; enzyme: Phosphatidate phosphatase LPIN1 (LPIN1)
5. Arachidonyl-CoA + DG(20:3(5Z,8Z,11Z)/14:1(9Z)/0:0) => Coenzyme A + TG(20:3(5Z,8Z,11Z)/14:1(9Z)/20:4(5Z,8Z,11Z,14Z)); enzyme: Diacylglycerol O-acyltransferase 1 (DGAT1)

## Linked pathways
Glycolysis via Dihydroxyacetone phosphate

## References
PMID 18238778, PMID 21873652, PMID 16214399, PMID 8944226, PMID 24549054, PMID 7772607, PMID 14702039, PMID 17974005

Pathway: De Novo Triacylglycerol Biosynthesis TG(20:3(5Z,8Z,11Z)/14:1(9Z)/20:4(5Z,8Z,11Z,14Z)) (SMP0023104, PW023979)